Model Exported from COBRA Toolbox (emilpaulitz/PCM): MetaCyc:zeaxanthin biosynthesis
Organism: an organism or community that the file does not name
4 reactions and 2 genes.

- O2, oxygen + 2 H+, proton + 2 Reduced ferredoxin + beta-Carotene + 24.5069 prot_G01090 -> H2O, water + 2 Oxidized ferredoxin + beta-Cryptoxanthin in the chloroplast. beta-carotene,reduced ferredoxin [iron-sulfur] cluster:oxygen 3-oxidoreductase (EC 1.14.15.24), encoded by ATIshikawa_4G33200.
- O2, oxygen + 2 H+, proton + 2 Reduced ferredoxin + beta-Cryptoxanthin + 21.7211 prot_G01090 -> H2O, water + 2 Oxidized ferredoxin + Zeaxanthin in the chloroplast. beta-cryptoxanthin,reduced ferredoxin [iron-sulfur] cluster:oxygen 3-oxidoreductase (EC 1.14.15.24), encoded by ATIshikawa_4G33200.
- O2, oxygen + 2 H+, proton + 2 Reduced ferredoxin + beta-Cryptoxanthin + 0.698488 prot_G01337 -> H2O, water + 2 Oxidized ferredoxin + Zeaxanthin in the chloroplast. beta-cryptoxanthin,reduced ferredoxin [iron-sulfur] cluster:oxygen 3-oxidoreductase (EC 1.14.15.24), encoded by ATIshikawa_5G51230.
- O2, oxygen + 2 H+, proton + 2 Reduced ferredoxin + beta-Carotene + 1.32543 prot_G01337 -> H2O, water + 2 Oxidized ferredoxin + beta-Cryptoxanthin in the chloroplast. beta-carotene,reduced ferredoxin [iron-sulfur] cluster:oxygen 3-oxidoreductase (EC 1.14.15.24), encoded by ATIshikawa_5G51230.